Path2Models BMID000000142074: Aminoacyl-tRNA biosynthesis
Organism: Chlamydophila psittaci (strain ATCC VR-125 / 6BC)
25 reactions and 43 genes.
The model assigns no subsystems; reactions are grouped by the KEGG pathway of their KEGG reaction, so a group may be only a fragment of its pathway. Arrows are two-way because the pipeline did not curate directions.

- (6S)-5,6,7,8-tetrahydrofolate + N-formylmethionyl-tRNA(fMet) ⇌ 10-formyltetrahydrofolate(2-) + Met-tRNA(Met) in the intracellular. 10-Formyltetrahydrofolate:L-methionyl-tRNA N-formyltransferase (EC 2.1.2.9), encoded by fmt [G5O_0108]. KEGG R03940.
- H(+) + diphosphate(3-) + AMP + Met-tRNA(Met) ⇌ ATP + L-methionine zwitterion + tRNA(Met) in the intracellular. L-Methionine:tRNAMet ligase (AMP-forming) (EC 6.1.1.10), encoded by metG [G5O_0685] or MetaCyc_GC1A_1027_MONOMER. KEGG R03659.
- H(+) + ATP + L-cysteine zwitterion + tRNA(Cys) ⇌ diphosphate(3-) + AMP + L-cysteinyl-tRNA(Cys) in the intracellular. L-Cysteine:tRNA(Cys) ligase (AMP-forming) (EC 6.1.1.16), encoded by cysS [G5O_0878] or MetaCyc_GC1A_341_MONOMER. KEGG R03650.
- ATP + L-glutamate + tRNA(Glu) ⇌ diphosphate(3-) + AMP + L-glutamyl-tRNA(Glu) in the intracellular. L-glutamate:tRNA(Glu) ligase (AMP-forming) (EC 6.1.1.17, 6.1.1.24), encoded by gltX [G5O_0208] or MetaCyc_GC1A_897_MONOMER. KEGG R05578.
- H2O + ATP + L-glutamine zwitterion + L-glutamyl-tRNA(Glu) ⇌ 2 H(+) + ADP + L-glutamate + Gln-tRNA(Gln) + phosphate in the intracellular. Glu-tRNA(Gln):L-glutamine amido-ligase(ADP-forming) (EC 6.3.5.7), encoded by gatC [G5O_0324] or gatA [G5O_0325] or gatB [G5O_0326] or MetaCyc_GC1A_213_MONOMER. KEGG R03905.
- H(+) + diphosphate(3-) + AMP + Gln-tRNA(Gln) ⇌ ATP + L-glutamine zwitterion + tRNA(Gln) in the intracellular. L-Glutamine:tRNA(Gln) ligase (AMP-forming) (EC 6.1.1.18), no gene assigned. KEGG R03652.
- H2O + ATP + L-glutamine zwitterion + L-aspartyl-tRNA(Asn) ⇌ 2 H(+) + ADP + L-glutamate + Asn-tRNA(Asn) + phosphate in the intracellular. Asp-tRNA(Asn):L-glutamine amido-ligase (ADP-forming) (EC 6.3.5.6), encoded by gatC [G5O_0324] or gatA [G5O_0325] or gatB [G5O_0326]. KEGG R04212.
- H(+) + diphosphate(3-) + AMP + Asn-tRNA(Asn) ⇌ L-asparagine zwitterion + ATP + tRNA(Asn) in the intracellular. L-Asparagine:tRNA(Asn) ligase (AMP-forming) (EC 6.1.1.22), no gene assigned. KEGG R03648.
- H(+) + ATP + tRNA(Gln) + L-glutamate ⇌ diphosphate(3-) + AMP + L-glutamyl-tRNA(Glu) in the intracellular. L-Glutamate:tRNA(Gln) ligase (AMP-forming) (EC 6.1.1.24), no gene assigned. KEGG R03651.
- H(+) + diphosphate(3-) + AMP + L-isoleucyl-tRNA(Ile) ⇌ L-isoleucine zwitterion + ATP + tRNA(Ile) in the intracellular. L-Isoleucine:tRNA(Ile) ligase (AMP-forming) (EC 6.1.1.5), encoded by ileS [G5O_0698] or MetaCyc_GC1A_798_MONOMER. KEGG R03656.
- H(+) + diphosphate(3-) + AMP + L-histidyl-tRNA(His) ⇌ L-histidine zwitterion + ATP + tRNA(His) in the intracellular. L-Histidine:tRNA(His) ligase (AMP-forming) (EC 6.1.1.21), encoded by hisS [G5O_0092] or MetaCyc_GC1A_490_MONOMER. KEGG R03655.
- H(+) + diphosphate(3-) + AMP + L-phenylalanyl-tRNA(Phe) ⇌ ATP + tRNA(Phe) + L-phenylalanine in the intracellular. L-Phenylalanine:tRNA(Ala) ligase (AMP-forming) (EC 6.1.1.20), encoded by pheT [G5O_0170] or pheS [G5O_0807] or MetaCyc_GC1A_203_MONOMER or MetaCyc_GC1A_515_MONOMER. KEGG R03660.
- 2 H(+) + diphosphate(3-) + AMP + Arg-tRNA(Arg) ⇌ ATP + L-argininium(1+) + tRNA(Arg) in the intracellular. L-Arginine:tRNA(Arg) ligase (AMP-forming) (EC 6.1.1.19), encoded by argS [G5O_0197] or MetaCyc_GC1A_380_MONOMER. KEGG R03646.
- H(+) + diphosphate(3-) + AMP + glycyl-tRNA(Gly) ⇌ glycine + ATP + tRNA(Gly) in the intracellular. glycine:tRNA(Gly) ligase (AMP-forming) (EC 6.1.1.14), encoded by G5O_RS09260 [G5O_0864] or MetaCyc_GC1A_746_MONOMER. KEGG R03654.
- ATP + L-aspartate(1-) + tRNA(Asp) ⇌ diphosphate(3-) + AMP + L-aspartyl-tRNA(Asn) in the intracellular. L-Aspartate:tRNA(Asp) ligase (AMP-forming) (EC 6.1.1.12, 6.1.1.23), encoded by aspS [G5O_0093] or MetaCyc_GC1A_1067_MONOMER. KEGG R05577.
- H(+) + diphosphate(3-) + AMP + L-seryl-tRNA(Ser) ⇌ ATP + L-serine + tRNA(Ser) in the intracellular. L-Serine:tRNA(Ser) ligase (AMP-forming) (EC 6.1.1.11), encoded by serS [G5O_0943] or MetaCyc_GC1A_270_MONOMER. KEGG R03662.
- H(+) + ATP + L-serine + tRNA(Sec) ⇌ diphosphate(3-) + AMP + L-seryl-tRNA(Sec) in the intracellular. L-serine:tRNASec ligase (AMP-forming) (EC 6.1.1.11), encoded by serS [G5O_0943] or MetaCyc_GC1A_270_MONOMER. KEGG R08218.
- H(+) + diphosphate(3-) + AMP + L-valyl-tRNA(Val) ⇌ L-valine zwitterion + ATP + tRNA(Val) in the intracellular. L-Valine:tRNAVal ligase (AMP-forming) (EC 6.1.1.9), encoded by G5O_RS08525 [G5O_0713] or MetaCyc_GC1A_742_MONOMER. KEGG R03665.
- H(+) + diphosphate(3-) + AMP + Ala-tRNA(Ala) ⇌ ATP + L-alanine zwitterion + tRNA(Ala) in the intracellular. L-Alanine:tRNA(Ala) ligase (AMP-forming) (EC 6.1.1.7), encoded by alaS [G5O_0915] or MetaCyc_GC1A_1119_MONOMER. KEGG R03038.
- H(+) + ATP + L-lysinium(1+) + MNXM95609 ⇌ diphosphate(3-) + AMP + L-lysyl-tRNA(Lys) in the intracellular. L-Lysine:tRNALys ligase (AMP-forming) (EC 6.1.1.6), encoded by lysS [G5O_0879] or MetaCyc_GC1A_943_MONOMER. KEGG R03658.
- H(+) + diphosphate(3-) + AMP + Leu-tRNA(Leu) ⇌ L-leucine zwitterion + ATP + tRNA(Leu) in the intracellular. L-Leucine:tRNA(Leu) ligase (AMP-forming) (EC 6.1.1.4), encoded by leuS [G5O_0646] or MetaCyc_GC1A_774_MONOMER. KEGG R03657.
- H(+) + diphosphate(3-) + AMP + L-threonyl-tRNA(Thr) ⇌ L-threonine zwitterion + ATP + tRNA(Thr) in the intracellular. L-Threonine:tRNA(Thr) ligase (AMP-forming) (EC 6.1.1.3), encoded by thrS [G5O_1006] or MetaCyc_GC1A_485_MONOMER. KEGG R03663.
- H(+) + diphosphate(3-) + AMP + L-tryptophyl-tRNA(Trp) ⇌ ATP + tRNA(Trp) + L-tryptophan zwitterion in the intracellular. L-Tryptophan -tRNA(Trp) ligase (AMP-forming) (EC 6.1.1.2), encoded by trpS [G5O_1010] or MetaCyc_GC1A_1068_MONOMER. KEGG R03664.
- H(+) + diphosphate(3-) + AMP + L-tyrosyl-tRNA(Tyr) ⇌ ATP + L-tyrosine zwitterion + tRNA(Tyr) in the intracellular. L-Tyrosine:tRNA(Tyr) ligase (AMP-forming) (EC 6.1.1.1), encoded by tyrS [G5O_0466] or MetaCyc_GC1A_733_MONOMER. KEGG R02918.
- H(+) + diphosphate(3-) + AMP + L-prolyl-tRNA(Pro) ⇌ L-proline + ATP + tRNA(Pro) in the intracellular. L-proline:tRNA(Pro) ligase (AMP-forming) (EC 6.1.1.15), encoded by G5O_RS06400 [G5O_0276] or MetaCyc_GC1A_247_MONOMER. KEGG R03661.

Genes: fmt, gltX, MetaCyc_GC1A_897_MONOMER, ileS, MetaCyc_GC1A_798_MONOMER, hisS, MetaCyc_GC1A_490_MONOMER, pheT, pheS, MetaCyc_GC1A_203_MONOMER, MetaCyc_GC1A_515_MONOMER, argS, MetaCyc_GC1A_380_MONOMER, cysS, MetaCyc_GC1A_341_MONOMER, G5O_RS09260, MetaCyc_GC1A_746_MONOMER, aspS, MetaCyc_GC1A_1067_MONOMER, serS, MetaCyc_GC1A_270_MONOMER, metG, MetaCyc_GC1A_1027_MONOMER, G5O_RS08525, MetaCyc_GC1A_742_MONOMER, alaS, MetaCyc_GC1A_1119_MONOMER, lysS, MetaCyc_GC1A_943_MONOMER, leuS, MetaCyc_GC1A_774_MONOMER, thrS, MetaCyc_GC1A_485_MONOMER, trpS, MetaCyc_GC1A_1068_MONOMER, tyrS, MetaCyc_GC1A_733_MONOMER, G5O_RS06400, MetaCyc_GC1A_247_MONOMER, gatC, gatA, gatB, MetaCyc_GC1A_213_MONOMER